156978.6 (emmamglass/ProbioticsAndWomensHealth): Glyoxylate and dicarboxylate metabolism
Organism: Corynebacterium imitans
9 reactions and 21 genes.
The model file names no subsystems; reactions are grouped by the subsystem or pathway that their identifiers have in BiGG, VMH, KEGG or MetaCyc, so a group may be only a fragment of its pathway.
The model names genes by KEGG entries, such as cii:CIMIT_00835. These are probably homologs, not this organism's own genes.

1. CAT (rxn31381_c), EC 1.11.1.21, 1.11.1.6
   2 H2O2 -> 2 H2O + O2  (cytosol)
   Genes: cii:CIMIT_00835 or age:AA314_05114

2. (2S)-ethylmalonyl-CoA epimerase (rxn16825_c), EC 5.1.99.1
   Ethylmalonyl-CoA <-> (2R)-ethylmalonyl-CoA  (cytosol)
   Genes: ceh:CEW89_15550

3. Formyltetrahydrofolate Hydrolase (rxn32194_c), EC 3.5.1.10
   H2O + 10-Formyltetrahydrofolate <-> Formate + H+ + Tetrahydrofolate  (cytosol)
   Genes: hje:HacjB3_04890

4. Nad+ Oxidoreductase (rxn33328_c), EC 1.17.1.9, 1.2.1.2
   Formate + NAD -> NADH + CO2  (cytosol)
   Genes: krh:KRH_07770 or cii:CIMIT_04385

5. Aminomethyltransferase (rxn19763_c), EC 1.4.4.2, 1.8.1.4, 2.1.2.10
   NAD + Glycine + Tetrahydrofolate <-> 5-10-Methylenetetrahydrofolate + NADH + CO2 + NH3  (cytosol)
   Genes: cii:CIMIT_08375 or lil:LA_2115 or kos:KORDIASMS9_03088 or cii:CIMIT_01195 or cii:CIMIT_08380 or ehr:EHR_12850 or cii:CIMIT_08385 or msd:MYSTI_06963 or cthm:CFE_2278

6. Phosphoglycolate Phosphatase, Glyoxysomal (rxn35247_c), EC 3.1.3.18
   2-Phosphoglycolate + H2O -> Phosphate + Glycolate  (cytosol)
   Genes: cii:CIMIT_08560 or cgy:CGLY_10085

7. (S)-2-Hydroxy-Acid Oxidase (rxn34231_c), EC 1.1.3.15
   Glycolate + O2 -> Glyoxalate + H2O2  (cytosol)
   Genes: pak:HMPREF0675_3844 or dmi:Desmer_0788

8. Glycolate dehydrogenase (NAD) (rxn34300_c), EC 1.1.1.26, 1.1.1.29, 1.1.99.14
   NAD + Glycolate <-> NADH + Glyoxalate + H+  (cytosol)
   Genes: hrr:HZS55_10680

9. Glycolaldehyde Dehydrogenase (rxn31785_c), EC 1.2.1.21
   H2O + NAD + Glycolaldehyde -> NADH + 2 H+ + Glycolate  (cytosol)
   Genes: cii:CIMIT_11880

Genes: cii:CIMIT_00835, age:AA314_05114, pak:HMPREF0675_3844, dmi:Desmer_0788, krh:KRH_07770, cii:CIMIT_04385, hrr:HZS55_10680, cii:CIMIT_08375, lil:LA_2115, kos:KORDIASMS9_03088, cii:CIMIT_01195, cii:CIMIT_08380, ehr:EHR_12850, cii:CIMIT_08385, msd:MYSTI_06963, cthm:CFE_2278, ceh:CEW89_15550, hje:HacjB3_04890, cii:CIMIT_08560, cgy:CGLY_10085, cii:CIMIT_11880